# Galactose Degradation/Leloir Pathway (SMP0436930)

Organism: Shigella dysenteriae Sd197
Category: Metabolite Pathway / Metabolic
Propagated by homology from SMP0000903

## Description
The degradation of galactose, also known as Leloir pathway, requires 3 main enzymes once Beta-D-galactose has been converted to galactose through an Aldose-1-epimerase. These are: galactokinase , galactose-1-phosphate uridylyltransferase and UDP-glucose 4-epimerase. Beta-D-galactose can be uptaken from the environment through a galactose proton symporter. It can also be produced by lactose degradation involving a lactose permease to uptake lactose from the environment and a beta-galactosidase to turn lactose into Beta-D-galactose. Galactose is degraded through the following process: Beta-D-galactose is introduced into the cytoplasm through a galactose proton symporter, or it can be synthesized from an alpha lactose that is introduced into the cytoplasm through a lactose permease. Alpha lactose interacts with water through a beta-galactosidase resulting in a beta-D-glucose and beta-D-galactose. Beta-D-galactose is isomerized into D-galactose. D-Galactose undergoes phosphorylation through a galactokinase, hence producing galactose 1 phosphate. On the other side of the pathway, a gluose-1-phosphate (product of the interaction of alpha-D-glucose 6-phosphate with a phosphoglucomutase resulting in a alpha-D-glucose-1-phosphate, an isomer of Glucose 1-phosphate, or an isomer of Beta-D-glucose 1-phosphate) interacts with UTP and a hydrogen ion in order to produce a uridine diphosphate glucose. This is followed by the interaction of galactose-1-phosphate with an established amount of uridine diphosphate glucose through a galactose-1-phosphate uridylyltransferase, which in turn output a glucose-1-phosphate and a uridine diphosphate galactose. The glucose -1-phosphate is transformed into a uridine diphosphate glucose through UTP--glucose-1-phosphate uridylyltransferase. The product, uridine diphosphate glucose, can undergo a reversible reaction in which it can be turned into uridine diphosphategalactose through an UDP-glucose 4-epimerase, and so the cycle can keep going as long as more lactose or galactose is imported into the cell.